Gut microbiome atlas model msp_0530: Phenylalanine metabolism
Organism: Dorea longicatena 2 (metagenomic species pangenome msp_0530)
7 reactions.
The model file names no subsystems; reactions are grouped by the subsystem or pathway that their identifiers have in BiGG, VMH, KEGG or MetaCyc, so a group may be only a fragment of its pathway.

reaction | equation | compartment | EC | gene rule | PMID
rxn00171: acetaldehyde:NAD+ oxidoreductase (CoA-acetylating) | NAD + CoA + Acetaldehyde => NADH + Acetyl-CoA + H+ | cytosol | 1.2.1.10 | - | -
rxn00493: L-Phenylalanine:2-oxoglutarate aminotransferase | 2-Oxoglutarate + L-Phenylalanine <=> L-Glutamate + Phenylpyruvate | cytosol | 2.6.1.1, 2.6.1.1, 2.6.1.9, 2.6.1.5, 2.6.1.57, 2.6.1.58, 2.6.1.9 | - | -
rxn00598: Succinyl-CoA:acetyl-CoA C-acyltransferase | CoA + 3-Oxoadipyl-CoA => Acetyl-CoA + Succinyl-CoA | cytosol | 2.3.1.16, 2.3.1.174 | - | -
rxn01037: N-Benzoylglycine amidohydrolase | H2O + Hippurate <=> Glycine + Benzoate | cytosol | 3.5.1.32 | - | -
rxn01426: S-Adenosyl-L-methionine:caffeoyl-CoA 3-O-methyltransferase | S-Adenosyl-L-methionine + Caffeoyl-CoA => S-Adenosyl-homocysteine + H+ + Feruloyl-CoA | cytosol | 2.1.1.104 | - | -
rxn01610: Phenylpropanoate:NAD+ delta2-oxidoreductase | NADH + H+ + (E)-Cinnamate => NAD + Phenylpropanoate | cytosol | 1.3.1.31 | - | -
rxn01842: Phenylacetate:CoA ligase | ATP + CoA + PACT => PPi + AMP + Phenylacetyl-CoA | cytosol | 6.2.1.30 | - | -